AGORA 1.03 Corynebacterium durum F0235: genome-scale metabolic model of Corynebacterium durum F0235
AGORA reconstructs the metabolism of human gut microbes semi-automatically (Magnusdottir et al. 2017, PMID 27893703).

The model has 1204 reactions, 1084 metabolites and 670 genes. Metabolites by compartment: cytosol 960, extracellular space 124.

Subsystems (reactions, genes):
- Transport, extracellular: 136, 55
- Exchange/demand reaction: 132, 98
- Glycerophospholipid metabolism: 124, 14
- Fatty acid synthesis: 76, 8
- Nucleotide interconversion: 60, 31
- Cell wall biosynthesis: 41, 20
- Glycolysis/gluconeogenesis: 33, 36
- Vitamin B12 metabolism: 33, 32
- Valine, leucine, and isoleucine metabolism: 30, 18
- Lipopolysaccharide biosynthesis: 29, 2
- Folate metabolism: 28, 20
- Citric acid cycle: 23, 16
- Ubiquinone and other terpenoid-quinone biosynthesis: 21, 10
- Arginine and proline metabolism: 20, 21
- Peptide metabolism: 18, 5
- Pentose phosphate pathway: 18, 17
- Histidine metabolism: 17, 21
- Pyruvate metabolism: 16, 19
- Methionine and cysteine metabolism: 16, 13
- Glycine, serine, alanine, and threonine metabolism: 16, 19
- Terpenoid backbone biosynthesis: 16, 8
- Tryptophan metabolism: 13, 14
- Vitamin B2 metabolism: 13, 9
- CoA synthesis: 12, 11
- Purine synthesis: 12, 14
- Phenylalanine metabolism: 12, 14
- Fructose and mannose metabolism: 12, 15
- NAD metabolism: 12, 11
- Propanoate metabolism: 11, 17
- Aminosugar metabolism: 11, 10
- Starch and sucrose metabolism: 11, 9
- Reactions with no subsystem: 11, 19
- Purine catabolism: 10, 7
- Pyrimidine synthesis: 10, 13
- Heme synthesis: 10, 9
- Alanine and aspartate metabolism: 9, 8
- Vitamin B6 metabolism: 8, 6
- Lysine metabolism: 8, 8
- Pentose and glucuronate interconversions: 8, 8
- Urea cycle: 7, 6
- Galactose metabolism: 7, 6
- Tyrosine metabolism: 6, 7
- Glutamate metabolism: 6, 6
- Thiamine metabolism: 6, 7
- beta-Alanine metabolism: 5, 5
- Sulfur metabolism: 5, 8
- Oxidative phosphorylation: 5, 7
- Plant polysaccharide degradation: 5, 2
- Nucleotide salvage pathway: 4, 4
- Biotin metabolism: 4, 4
- Glyoxylate and dicarboxylate metabolism: 4, 5
- Nitrogen metabolism: 4, 5
- Unassigned: 4, 5
- Butanoate metabolism: 3, 2
- Pyrimidine catabolism: 3, 3
- Cholesterol metabolism: 3, 2
- Miscellaneous: 3, 2
- Inositol phosphate metabolism: 3, 1
- ROS detoxification: 3, 4
- Fatty acid oxidation: 2, 2
- Benzoate degradation: 2, 2
- Nucleotide sugar metabolism: 2, 2
- tRNA Charging: 2, 2
- Squalene and cholesterol synthesis: 2, 3
- Bile acid synthesis: 2, 3
- Glutathione metabolism: 1, 5
- Ascorbate and aldarate metabolism: 1, 1
- Tetrahydrobiopterin metabolism: 1, 1
- Vitamin A metabolism: 1, 2
- Others: 1, 1
- CoA catabolism: 1, 1

Biomass reaction biomass410: 0.0030965 10-Formyltetrahydrofolate + 0.0030965 2-Demethylmenaquinone 8 + 0.0030965 5-Methyltetrahydrofolate + 0.0030965 acyl carrier protein + 0.025011 Peptidoglycan polymer (n subunits) + 0.0030965 Adenosylcobalamin + 0.42793 L-alanine + 0.0030965 S-Adenosyl-L-methionine + 0.2467 L-argininium(1+) + 0.20083 L-asparagine + 0.20083 L-aspartate(1-) + 40.1102 ATP + 0.0030965 calcium(2+) + 0.0030965 Chloride + 0.010648 cardiolipin (tetraoctadecanoyl, n-C18:0) + 0.010648 cardiolipin (14-methyl-hexadecanoyl, anteiso-C17) + 0.010648 cardiolipin (15-methyl-hexadecanoyl, iso-C17) + 0.0030965 Coenzyme A + 0.0030965 Co2+ + 0.025011 core oligosaccharide lipid A + 0.084104 CTP + 0.0030965 Cu2+ + 0.076146 L-cysteine + 0.013828 dATP + 0.018212 dCTP + 0.018212 dGTP + DNA replication + 0.013828 dTTP + 0.0030965 Flavin adenine dinucleotide oxidized + 0.0030965 Fe2+ + 0.0030965 Fe3+ + 0.21909 L-glutamine + 0.21909 L-glutamate(1-) + 0.50987 Glycine + 0.0030965 Reduced glutathione + 0.13541 GTP + 35.5403 Water + 0.079264 L-histidine + 0.2418 L-isoleucine + 0.0030965 potassium + 0.37539 L-leucine + 0.28544 L-lysinium(1+) + 0.1278 L-methionine + 0.0030965 magnesium + 0.0030965 Mn2+ + 0.0030965 Menaquinone 8 + 0.0030965 Nicotinamide adenine dinucleotide + 0.0030965 Nicotinamide adenine dinucleotide phosphate + 0.010648 phosphatidylethanolamine (dioctadecanoyl, n-C18:0) + 0.010648 Phosphatidylethanolamine (14-methyl-hexadecanoyl, anteiso-C17) + 0.010648 Phosphatidylethanolamine (15-methyl-hexadecanoyl, iso-C17) + 0.010648 Phosphatidylglycerol (dioctadecanoyl, n-C18:0) + 0.010648 Phosphatidylglycerol (14-methyl-hexadecanoyl, anteiso-C17) + 0.010648 Phosphatidylglycerol (15-methyl-hexadecanoyl, iso-C17) + 0.15452 L-phenylalanine + 0.0030965 Protoheme + 0.18435 L-proline + Protein biosynthesis + 0.0030965 Putrescine + 0.0030965 Pyridoxal 5-phosphate + 0.0030965 Ubiquinone-8 + 0.0030965 Riboflavin + RNA transcription + 0.17946 L-serine + 0.0030965 Siroheme + 0.0030965 sulfate + 0.0030965 Spermidine + 0.0030965 5,6,7,8-Tetrahydrofolate + 0.0030965 Thiamine diphosphate + 0.21107 L-threonine + 0.047202 L-tryptophan + 0.12068 L-tyrosine + 0.025011 Undecaprenyl diphosphate + 0.090832 UTP + 0.35223 L-valine + 0.0030965 Zinc => 0.025011 Peptidoglycan polymer (n-1 subunits) + 40 ADP + 0.0030965 apoprotein + Produced biomass + 0.0030965 Cobinamide + 0.0030965 5,6-Dimethylbenzimidazole + 40 proton + 39.9969 hydrogenphosphate + 0.4846 Diphosphate